Genome-scale model of Yarrowia lipolytica W29 (yhong075-sketch/iyali26_gem): Transport, ER membrane to mitochondrial membrane
Organism: Yarrowia lipolytica
4 reactions.

1. phosphatidate transport, ER membrane-mitochondrial membrane
   phosphatidate [endosomal membrane] <-> phosphatidate [mitochondrial membrane]

2. phosphatidyl-L-serine transport, ER membrane-mitochondrial membrane
   phosphatidyl-L-serine [endosomal membrane] <-> phosphatidyl-L-serine [mitochondrial membrane]

3. phosphatidylethanolamine transport, mitochondrial membrane-ER membrane
   phosphatidylethanolamine [mitochondrial membrane] <-> phosphatidylethanolamine [endosomal membrane]

4. phosphatidylcholine transport, ER membrane-mitochondrial membrane
   phosphatidylcholine [endosomal membrane] <-> phosphatidylcholine [mitochondrial membrane]
   MetaNetX MNXR156961